One subsystem of AGORA2 Escherichia coli DEC10B, a genome-scale metabolic model of Escherichia coli DEC10B, version 2.01: 4 reactions and 7 genes.

- (R)-5-Diphosphomevalonate + ATP → ADP + CO2 + Isopentenyl diphosphate + phosphate in the cytosol. Diphosphomevalonate Decarboxylase, Cytosol, encoded by WP_000137657.1.
- Isopentenyl diphosphate ⇌ Dimethylallyl diphosphate in the cytosol. Isopentenyl-Diphosphate D-Isomerase (EC 5.3.3.2), encoded by BE88_RS21470 or WP_001192827.1.
- Farnesyl diphosphate ⇌ alpha-Farnesene + Diphosphate in the cytosol. (2E,6E)-farnesyl-diphosphate diphosphate-lyase(alpha-farnesene-forming), encoded by WP_000918470.1 or BE88_RS17915.
- ATP + (R)-mevalonate → (R)-5-phosphonatomevalonate(3-) + ADP + H+ in the cytosol. Mevalonate Kinase (ATP) Cytosol, encoded by WP_001219321.1 or BE88_RS18285.

Genes: WP_000137657.1, WP_000918470.1, BE88_RS17915, BE88_RS21470, WP_001192827.1, WP_001219321.1, BE88_RS18285

Subsystem: Squalene and cholesterol synthesis